Streptomycin biosynthesis in [Clostridium] sp. L2-50 (metagenomic species pangenome msp_0223)
Subsystem of Gut microbiome atlas model msp_0223, a genome-scale metabolic model of [Clostridium] sp. L2-50 (metagenomic species pangenome msp_0223). It holds 7 reactions.
The model file names no subsystems; reactions are grouped by the subsystem or pathway that their identifiers have in BiGG, VMH, KEGG or MetaCyc, so a group may be only a fragment of its pathway.

1. ATP:D-glucose 6-phosphotransferase, EC 2.7.1.1, 2.7.1.2
   ATP + D-Glucose → ADP + D-glucose-6-phosphate  (cytosol)

2. myo-Inositol:NAD+ 2-oxidoreductase, EC 1.1.1.18
   NADH + H+ + 2-Inosose → NAD + L-Inositol  (cytosol)

3. 1D-myo-Inositol 3-phosphate phosphahydrolase, EC 3.1.3.25
   H2O + Inositol 3-phosphate → Phosphate + H+ + L-Inositol  (cytosol)

4. dTTP:alpha-D-glucose-1-phosphate thymidylyltransferase, EC 2.7.7.24, 2.7.7.33
   Glucose-1-phosphate + TTP ⇌ PPi + dTDPglucose  (cytosol)

5. dTDPglucose 4,6-hydro-lyase, EC 4.2.1.46
   dTDPglucose → H2O + dTDP-4-oxo-6-deoxy-D-glucose  (cytosol)

6. dTDP-4-dehydro-6-deoxy-D-glucose 3,5-epimerase, EC 5.1.3.13
   dTDP-4-oxo-6-deoxy-D-glucose ⇌ dTDP-4-oxo-L-rhamnose  (cytosol)

7. dTDP-6-deoxy-L-mannose:NADP+ 4-oxidoreductase, EC 1.1.1.133
   NADPH + H+ + dTDP-4-oxo-L-rhamnose → NADP + dTDP-rhamnose  (cytosol)